Organism: Bos taurus
Category: Metabolic

Summary
A triglyceride (TG, triacylglycerol, TAG, or triacylglyceride) is an ester derived from glycerol and three fatty acids. Triglycerides are the main constituents of body fat in humans and other animals, as well as vegetable fat. They are also present in the blood to enable the bidirectional transference of adipose fat and blood glucose from the liver, and are a major component of human skin oils (Wikipedia). De novo biosynthesis of triglycerides is also known as the phosphatidic acid pathway, and it is mainly associated with the liver and adipose tissue. All membrane-localized enzymes are coloured dark green in the image. First, dihydroxyacetone phosphate (or glycerone phosphate) from glycolysis is used by the cytosolic enzyme glycerol-3-phosphate dehydrogenase [NAD(+)] to synthesize sn-glycerol 3-phosphate. Second, the mitochondrial outer membrane enzyme glycerol-3-phosphate acyltransferase esterifies an acyl-group to the sn-1 position of sn-glycerol 3-phosphate to form 1-acyl-sn-glycerol 3-phosphate (lysophosphatidic acid or LPA). The next three steps are localized to the endoplasmic reticulum membrane. The enzyme 1-acyl-sn-glycerol-3-phosphate acyltransferase converts LPA into phosphatidic acid (1,2-diacyl-sn-glycerol 3-phosphate) by esterifying an acyl-group to the sn-2 position of the glycerol backbone. Next, magnesium-dependent phosphatidate phosphatase catalyzes the conversion of phosphatidic acid into diacylglycerol. Last, the enzyme diacylglycerol O-acyltransferase synthesizes triacylglycerol from diacylglycerol and a fatty acyl-CoA.

Proteins
Glycerol-3-phosphate dehydrogenase [NAD(+)], cytoplasmic (GPD1, Q5EA88); Dihydroxyacetone phosphate acyltransferase (GNPAT, A4IF87); Lipin 1 (LPIN1, E1BPE8); Diacylglycerol O-acyltransferase 1 (DGAT1, Q8MK44); 1-acyl-sn-glycerol-3-phosphate acyltransferase alpha (AGPAT1, Q95JH2)

Metabolites
Coenzyme A; DG(18:0/22:2(13Z,16Z)/0:0); Dihydroxyacetone phosphate; Docosadienoyl-CoA; Docosahexaenoyl-CoA; Glycerol 3-phosphate; Hydrogen Ion; LPA(18:0/0:0); NAD; NADH; PA(18:0/22:2(13Z,16Z)); Phosphate; Stearoyl-CoA; TG(18:0/22:2(13Z,16Z)/22:6(4Z,7Z,10Z,13Z,16Z,19Z)); Water

Reactions
1. NADH + Dihydroxyacetone phosphate + Hydrogen Ion => NAD + Glycerol 3-phosphate; enzyme: Glycerol-3-phosphate dehydrogenase [NAD(+)], cytoplasmic (GPD1)
2. Stearoyl-CoA + Glycerol 3-phosphate => Coenzyme A + LPA(18:0/0:0); enzyme: Dihydroxyacetone phosphate acyltransferase (GNPAT)
3. Transport: LPA(18:0/0:0) [Mitochondrial Outer Membrane] => LPA(18:0/0:0) [Endoplasmic Reticulum Membrane]
4. LPA(18:0/0:0) + Docosadienoyl-CoA => Coenzyme A + PA(18:0/22:2(13Z,16Z)); enzyme: 1-acyl-sn-glycerol-3-phosphate acyltransferase alpha (AGPAT1)
5. Water + PA(18:0/22:2(13Z,16Z)) => DG(18:0/22:2(13Z,16Z)/0:0) + Phosphate; enzyme: Lipin 1 (LPIN1)
6. Docosahexaenoyl-CoA + DG(18:0/22:2(13Z,16Z)/0:0) => Coenzyme A + TG(18:0/22:2(13Z,16Z)/22:6(4Z,7Z,10Z,13Z,16Z,19Z)); enzyme: Diacylglycerol O-acyltransferase 1 (DGAT1)

Linked pathways
Glycolysis via Dihydroxyacetone phosphate

Pathway: De Novo Triacylglycerol Biosynthesis TG(18:0/22:2(13Z,16Z)/22:6(4Z,7Z,10Z,13Z,16Z,19Z)) (SMP0074825, PW075841)